thiamine formation from pyrithiamine and oxythiamine (yeast) in Blautia obeum ATCC 29174
Subsystem of Generated by homology with MetaCyc database (JunGeng/Microbiota-D3), a genome-scale metabolic model of Blautia obeum ATCC 29174. It holds 4 reactions and 2 genes.

1. hydroxyethylthiazole kinase (THIAZOLSYN3-RXN), EC 2.7.1.50
   ATP + 5-(2-hydroxyethyl)-4-methylthiazole => ADP + H+ + 4-methyl-5-(2-phosphooxyethyl)thiazole  (system)
   Genes: thiM

2. TMP diphosphorylase;thiamine-phosphate diphosphorylase;thiamine monophosphate pyrophosphorylase;thiamine phosphate synthase (THI-P-SYN-RXN), EC 2.5.1.3
   4-amino-2-methyl-5-(diphosphooxymethyl)pyrimidine + H+ + 4-methyl-5-(2-phosphooxyethyl)thiazole => diphosphate + thiamine phosphate  (system)
   Genes: thiE

3. HMP kinase;4-amino-2-methyl-5-hydroxymethylpyrimidine kinase;hydroxymethylpyrimidine (HMP) kinase (OHMETPYRKIN-RXN), EC 2.7.1.49
   ATP + 4-amino-2-methyl-5-pyrimidinemethanol => ADP + 4-amino-2-methyl-5-(phosphooxymethyl)pyrimidine + H+  (system)
   Genes: thiE

4. 4-amino-2-methyl-5-phosphomethylpyrimidine kinase;HMP-P kinase;4-amino-2-methyl-5-hydroxymethylpyrimidine phosphate kinase;hydroxymethylpyrimidine phosphate (HMP-P) kinase (PYRIMSYN3-RXN), EC 2.7.4.7
   4-amino-2-methyl-5-(phosphooxymethyl)pyrimidine + ATP => ADP + 4-amino-2-methyl-5-(diphosphooxymethyl)pyrimidine  (system)
   Genes: thiE

Genes: thiE, thiM